ethanolamine utilization in an organism or community that the file does not name
Subsystem of GCA_900637515.1 (dienerlab/2026_strain_course), a genome-scale metabolic model of an organism or community that the file does not name. It holds 21 reactions and 4 genes.

1. acetyl-CoA:phosphate acetyltransferase, EC 2.3.1.8
   Phosphate + Acetyl-CoA ⇌ CoA + Acetylphosphate  (cytosol)
   Genes: LR134375_1_1798

2. ATP:acetate phosphotransferase, EC 2.7.2.1
   ATP + Acetate ⇌ ADP + Acetylphosphate  (cytosol)
   Genes: LR134375_1_617

3. Ethanol:NAD+ oxidoreductase, EC 1.1.1.1
   NAD + Ethanol ⇌ H+ + NADH + Acetaldehyde  (cytosol)
   Genes: LR134375_1_1854

4. Glycerol:NAD+ oxidoreductase, EC 1.1.1.21
   NAD + Glycerol ⇌ H+ + NADH + D-Glyceraldehyde  (cytosol)
   Genes: LR134375_1_1730 or LR134375_1_1854

5. ATP:propanoate phosphotransferase, EC 2.7.2.15, 2.7.2.1
   ATP + Propionate ⇌ ADP + Propionyl phosphate  (cytosol)
   Genes: LR134375_1_617

6. Retinol:NAD+ oxidoreductase, EC 1.1.1.1
   NAD + Retinol ⇌ H+ + NADH + Retinal  (cytosol)
   Genes: LR134375_1_1854

7. (R)-Mevalonate:NAD+ oxidoreductase, EC 1.1.1.1
   NADH + Mevaldate → NAD + Mevalonic acid  (cytosol)
   Genes: LR134375_1_1854

8. Propane-1,3-diol:NAD+ 1-oxidoreductase, EC 1.1.1.1
   H+ + NADH + Propanal ⇌ NAD + Optal  (cytosol)
   Genes: LR134375_1_1854

9. Phenylethylalcohol:NAD+ oxidoreductase, EC 1.1.1.1
   NAD + 2-phenylethanol ⇌ H+ + NADH + alpha-Tolualdehyde  (cytosol)
   Genes: LR134375_1_1854

10. 4-Hydroxyphenylethanol:NAD+ oxidoreductase, EC 1.1.1.1
   NAD + Tyrosol ⇌ H+ + NADH + 4-Hydroxyphenylacetaldehyde  (cytosol)
   Genes: LR134375_1_1854

11. rxn03282, EC 1.1.1.1
   NAD + 5beta-Cholestane-3alpha,7alpha,26-triol ⇌ H+ + NADH + 3alpha,7alpha-Dihydroxy-5beta-cholestan-26-al  (cytosol)
   Genes: LR134375_1_1854

12. 3,4-Dihydroxyphenylethyleneglycol:NAD+ oxidoreductase, EC 1.1.1.1
   NAD + 3,4-Dihydroxyphenylethyleneglycol ⇌ H+ + NADH + 3,4-Dihydroxymandelaldehyde  (cytosol)
   Genes: LR134375_1_1854

13. 3-Methylbutanol:NAD(P) oxidoreductase, EC 1.1.1.1
   NAD + Isoamyl alcohol ⇌ H+ + NADH + 3-Methylbutanal  (cytosol)
   Genes: LR134375_1_1854

14. 1-hydroxymethylnaphthalene:NAD+ oxidoreductase, EC 1.1.1.1
   NAD + 1-Naphthalenemethanol ⇌ H+ + NADH + 1-Naphthaldehyde  (cytosol)
   Genes: LR134375_1_1854

15. (2-naphthyl)methanol:NAD+ oxidoreductase, EC 1.1.1.1
   NAD + (2-Naphthyl)methanol ⇌ H+ + NADH + 2-Naphthaldehyde  (cytosol)
   Genes: LR134375_1_1854

16. Trichloroethanol:NAD+ oxidoreductase, EC 1.1.1.1
   H+ + NADH + Chloral hydrate → H2O + NAD + Trichloroethanol  (cytosol)
   Genes: LR134375_1_1854

17. alcophosphamide:NAD+ oxidoreductase, EC 1.1.1.1
   H+ + NADH + Aldophosphamide ⇌ NAD + Alcophosphamide  (cytosol)
   Genes: LR134375_1_1854

18. 2-phenyl-1,3-propanediol monocarbamate:NAD+ oxidoreductase, EC 1.1.1.1
   NAD + 2-Phenyl-1,3-propanediol monocarbamate ⇌ H+ + NADH + 3-Carbamoyl-2-phenylpropionaldehyde  (cytosol)
   Genes: LR134375_1_1854

19. 4-hydroxy-5-phenyltetrahydro-1,3-oxazin-2-one:NAD+ oxidoreductase, EC 1.1.1.1
   NAD + 4-Hydroxy-5-phenyltetrahydro-1,3-oxazin-2-one ⇌ H+ + NADH + 5-Phenyl-1,3-oxazinane-2,4-dione  (cytosol)
   Genes: LR134375_1_1854

20. trans-3-Chloro-2-propene-1-ol:NAD+ oxidoreductase, EC 1.1.1.1
   NAD + trans-3-Chloro-2-propene-1-ol ⇌ H+ + NADH + 3-Chloroallyl aldehyde  (cytosol)
   Genes: LR134375_1_1854

21. cis-3-Chloro-2-propene-1-ol:NAD+ oxidoreductase, EC 1.1.1.1
   NAD + cis-3-Chloro-2-propene-1-ol ⇌ H+ + NADH + cis-3-Chloroallyl aldehyde  (cytosol)
   Genes: LR134375_1_1854